glycerol-3-phosphate to cytochrome bo oxidase electron transfer in an organism or community that the file does not name
Subsystem of filtered-Reactions.tbl (DriesClose/Validation-PaRMMoSaHN), a genome-scale metabolic model of an organism or community that the file does not name. It holds 7 reactions and 1 gene.

1. glycerol-3-phosphate dehydrogenase (menaquinone 7) (rxn05739_c0), EC 1.1.5.3
   Glycerol-3-phosphate + Menaquinone 7 => Glycerone-phosphate + mql7  (cytosol)
   Genes: KDHFCO_05760

2. sn-glycerol 3-phosphate:ubiquinone-8 oxidoreductase (rxn08556_c0), EC 1.1.5.3
   Glycerol-3-phosphate + Ubiquinone-8 => Glycerone-phosphate + Ubiquinol-8  (cytosol)
   Genes: KDHFCO_05760

3. glycerol-3-phosphate dehydrogenase (menaquinone-8) (rxn08557_c0), EC 1.1.5.3
   Glycerol-3-phosphate + Menaquinone 8 => Glycerone-phosphate + Menaquinol 8  (cytosol)
   Genes: KDHFCO_05760

4. anaerobic glycerol-3-phosphate dehydrogenase (rxn08558_c0), EC 1.1.5.3
   Glycerol-3-phosphate + 2-Demethylmenaquinone 8 => Glycerone-phosphate + 2-Demethylmenaquinol 8  (cytosol)
   Genes: KDHFCO_05760

5. glycerol-3-phosphate dehydrogenase (methylmenaquinone 7) (rxn13709_c0), EC 1.1.5.3
   Glycerol-3-phosphate + methylmenaquinone 7 => Glycerone-phosphate + methymenaquinol 7  (cytosol)
   Genes: KDHFCO_05760

6. sn-glycerol 3-phosphate:ubiquinone oxidoreductase (rxn14017_c0), EC 1.1.5.3
   Glycerol-3-phosphate + Q => Glycerone-phosphate + QH2  (cytosol)
   Genes: KDHFCO_05760

7. sn-glycerol 3-phosphate:quinone oxidoreductase (rxn14229_c0), EC 1.1.5.3
   Glycerol-3-phosphate + Chinone => Glycerone-phosphate + Quinol  (cytosol)
   Genes: KDHFCO_05760